Galactose metabolism in Streptococcus pneumoniae 5652 06
Subsystem of AGORA2 Streptococcus pneumoniae 5652 06, a genome-scale metabolic model of Streptococcus pneumoniae 5652 06, version 2.01. It holds 10 reactions and 14 genes.

1. 6-phospho-beta-galactosidase (6PGALSZ), EC 3.2.1.85
   Water + Lactose 6-phosphate <=> 6-Phospho-D-galactose + D-glucose  (cytosol)

2. 6-phospho-beta-galactosidase (6PGALSZ2i), EC 3.2.1.85
   Water + Lactose 6-phosphate <=> 6-Phospho-D-galactose + beta D-glucose  (cytosol)
   Genes: CN29_RS07680 or CN29_RS05385

3. galactose-6-phosphate isomerase (GAL6PI), EC 5.3.1.26
   6-Phospho-D-galactose <=> D-Tagatose 6-phosphate  (cytosol)
   Genes: CN29_RS07715 or CN29_RS07710

4. b-galactosidase (LACZ), EC 3.2.1.23
   Water + Lactose => D-Galactose + D-glucose  (cytosol)
   Genes: CN29_RS06090 or CN29_RS03550

5. Galactokinase (GALK), EC 2.7.1.6
   ATP + D-Galactose => ADP + D-galactopyranose 1-phosphate + proton  (cytosol)
   Genes: CN29_RS11290

6. Galactose-1-Phosphate Uridylyltransferase (GALT), EC 2.7.7.10, 2.7.7.64
   D-galactopyranose 1-phosphate + proton + UTP <=> Diphosphate + UDP-D-galactose(2-)  (cytosol)
   Genes: CN29_RS11285 or CN29_RS11195

7. UDPglucose 4-Epimerase (UDPG4E), EC 5.1.3.2
   UDPglucose <=> UDP-D-galactose(2-)  (cytosol)
   Genes: CN29_RS11190 or CN29_RS11355 or CN29_RS10225

8. UDPglucose-Hexose-1-Phosphate Uridylyltransferase (UGLT), EC 2.7.7.12
   D-galactopyranose 1-phosphate + UDPglucose <=> D-Glucose 1-phosphate + UDP-D-galactose(2-)  (cytosol)

9. UTP-Glucose-1-Phosphate Uridylyltransferase (GALU), EC 2.7.7.9
   D-Glucose 1-phosphate + proton + UTP <=> Diphosphate + UDPglucose  (cytosol)
   Genes: CN29_RS12800

10. Tagatose-bisphosphate aldolase (TGBPA), EC 4.1.2.40
   D-Tagatose 1,6-biphosphate <=> Dihydroxyacetone phosphate + Glyceraldehyde 3-phosphate  (cytosol)
   Genes: CN29_RS07700

Genes: CN29_RS07680, CN29_RS05385, CN29_RS07715, CN29_RS07710, CN29_RS11290, CN29_RS11285, CN29_RS11195, CN29_RS12800, CN29_RS06090, CN29_RS03550, CN29_RS07700, CN29_RS11190, CN29_RS11355, CN29_RS10225